Phenylalanine metabolism - Francisella tularensis subsp. mediasiatica FSC147
KEGG pathway ftm00360
Organism: Francisella tularensis subsp. mediasiatica FSC147 (Prokaryotes > Bacteria > other Gammaproteobacteria > Francisella)
Genes are placed on KEGG's reference pathway by orthology. The organism may not use every step.
Class: Metabolism > Amino acid metabolism

Reactions:
Phenylpyruvate <=> L-Phenylalanine. L-Phenylalanine + 2-Oxoglutarate <=> Phenylpyruvate + L-Glutamate (R00694, EC 2.6.1.1). Catalysed by aspartate aminotransferase: FTM_0823, FTM_0473.
L-Phenylalanine => 2-Phenylacetamide. L-Phenylalanine + Oxygen <=> 2-Phenylacetamide + CO2 (R00698, EC 1.11.1.21). Catalysed by catalase-peroxidase: katG (FTM_1361).
